A KEGG organism pathway
Organism: Corynebacterium diphtheriae PW8 (Prokaryotes > Bacteria > Actinomycetota > Corynebacterium)
Genes are placed on KEGG's reference pathway by orthology. The organism may not use every step.

Interactions and regulation (reference wiring, genes placed by orthology):
* CDPW8_1860 [MMAB] activates Cob(II)alamin by binding.
* Cobamide coenzyme activates sbm/CDPW8_1252 [MUT].
* Cobamide coenzyme binds CDPW8_1250 [MMAA].
* CDPW8_1250 [MMAA] binds sbm/CDPW8_1252 [MUT].

Genes:
* CDPW8_1860: hypothetical protein [K00798; EC 2.5.1.17]
* CDPW8_1250: arginine/ornithine transport system ATPase [K07588; EC 3.6.5.-]
* sbm (CDPW8_1251): methylmalonyl-CoA mutase [K01847; EC 5.4.99.2]
* CDPW8_1252: putative methylmalonyl-CoA mutase small subunit [K01847; EC 5.4.99.2]
* metH (CDPW8_1238): 5-methyltetrahydrofolate-homocysteinemethyltransferase [K00548; EC 2.1.1.13]

The pathway described above: Cobalamin transport and metabolism - Corynebacterium diphtheriae PW8
KEGG pathway cdw04980
Class: Organismal Systems > Digestive system
